Cardiolipin Biosynthesis CL(i-13:0/17:0/i-17:0/25:0) (SMP0690528)

Organism: Rattus norvegicus
Category: Metabolite Pathway / Metabolic
Propagated by homology from SMP0237314

Summary
Cardiolipin (CL) is an important component of the inner mitochondrial membrane where it constitutes about 20% of the total lipid composition. It is essential for the optimal function of numerous enzymes that are involved in mitochondrial energy metabolism (Wikipedia). Cardiolipin biosynthesis occurs mainly in the mitochondria, but there also exists an alternative synthesis route for CDP-diacylglycerol that takes place in the endoplasmic reticulum. This second route may supplement this pathway. All membrane-localized enzymes are coloured dark green in the image. First, dihydroxyacetone phosphate (or glycerone phosphate) from glycolysis is used by the cytosolic enzyme glycerol-3-phosphate dehydrogenase [NAD(+)] to synthesize sn-glycerol 3-phosphate. Second, the mitochondrial outer membrane enzyme glycerol-3-phosphate acyltransferase esterifies an acyl-group to the sn-1 position of sn-glycerol 3-phosphate to form 1-acyl-sn-glycerol 3-phosphate (lysophosphatidic acid or LPA). Third, the enzyme 1-acyl-sn-glycerol-3-phosphate acyltransferase converts LPA into phosphatidic acid (PA or 1,2-diacyl-sn-glycerol 3-phosphate) by esterifying an acyl-group to the sn-2 position of the glycerol backbone. PA is then transferred to the inner mitochondrial membrane to continue cardiolipin synthesis. Fourth, magnesium-dependent phosphatidate cytidylyltransferase catalyzes the conversion of PA into CDP-diacylglycerol. Fifth, CDP-diacylglycerol--glycerol-3-phosphate 3-phosphatidyltransferase synthesizes phosphatidylglycerophosphate (PGP). Sixth, phosphatidylglycerophosphatase and protein-tyrosine phosphatase dephosphorylates PGP to form phosphatidylglycerol (PG). Last, cardiolipin synthase catalyzes the synthesis of cardiolipin by transferring a phosphatidyl group from a second CDP-diacylglycerol to PG. It requires a divalent metal cation cofactor.

References
PMID 15057822, PMID 22673903, PMID 15489334, PMID 15632090